One subsystem of Mada85 (Talon-Jost/SynCom), a genome-scale metabolic model of an organism or community that the file does not name: 4 reactions and 6 genes.

reaction | equation | compartment | EC | gene rule | PMID
4-Hydroxymuconic-semialdehyde:NAD+ oxidoreductase | H2O + NAD + 4-Hydroxymuconic semialdehyde → 2 H+ + NADH + Maleylacetate | cytosol | 1.2.1.61 | gnl_DSMZ_unitig_0_quiver_consensus_1029175_1030635 or gnl_DSMZ_unitig_0_quiver_consensus_1041506_1042924 or gnl_DSMZ_unitig_0_quiver_consensus_1611197_1609722 or gnl_DSMZ_unitig_0_quiver_consensus_2522823_2521333 or gnl_DSMZ_unitig_0_quiver_consensus_2972428_2973930 or gnl_DSMZ_unitig_0_quiver_consensus_3159363_3157924 | -
3-oxoadipate:NAD+ oxidoreductase | H+ + NADH + Maleylacetate → NAD + 3-Oxoadipate | cytosol | 1.3.1.32 | gnl_DSMZ_unitig_0_quiver_consensus_1029175_1030635 or gnl_DSMZ_unitig_0_quiver_consensus_1041506_1042924 or gnl_DSMZ_unitig_0_quiver_consensus_1611197_1609722 or gnl_DSMZ_unitig_0_quiver_consensus_2522823_2521333 or gnl_DSMZ_unitig_0_quiver_consensus_2972428_2973930 or gnl_DSMZ_unitig_0_quiver_consensus_3159363_3157924 | -
3-oxoadipate:NADP+ oxidoreductase | H+ + NADPH + Maleylacetate → NADP + 3-Oxoadipate | cytosol | 1.3.1.32 | gnl_DSMZ_unitig_0_quiver_consensus_1029175_1030635 or gnl_DSMZ_unitig_0_quiver_consensus_1041506_1042924 or gnl_DSMZ_unitig_0_quiver_consensus_1611197_1609722 or gnl_DSMZ_unitig_0_quiver_consensus_2522823_2521333 or gnl_DSMZ_unitig_0_quiver_consensus_2972428_2973930 or gnl_DSMZ_unitig_0_quiver_consensus_3159363_3157924 | -
maleylacetate reductase | H+ + NADH + 5-Methylmaleylacetate → NAD + 2-Methyl-3-oxoadipate | cytosol | 1.3.1.32 | gnl_DSMZ_unitig_0_quiver_consensus_1029175_1030635 or gnl_DSMZ_unitig_0_quiver_consensus_1041506_1042924 or gnl_DSMZ_unitig_0_quiver_consensus_1611197_1609722 or gnl_DSMZ_unitig_0_quiver_consensus_2522823_2521333 or gnl_DSMZ_unitig_0_quiver_consensus_2972428_2973930 or gnl_DSMZ_unitig_0_quiver_consensus_3159363_3157924 | -

Genes: gnl_DSMZ_unitig_0_quiver_consensus_1029175_1030635, gnl_DSMZ_unitig_0_quiver_consensus_1041506_1042924, gnl_DSMZ_unitig_0_quiver_consensus_1611197_1609722, gnl_DSMZ_unitig_0_quiver_consensus_2522823_2521333, gnl_DSMZ_unitig_0_quiver_consensus_2972428_2973930, gnl_DSMZ_unitig_0_quiver_consensus_3159363_3157924

Subsystem: 4-hydroxyacetophenone degradation